SRR9220435.asm1 (Gibbons-Lab/2021_microbiome_course_data): Transport (part 1 of 2)
Organism: an organism or community that the file does not name
161 reactions and 130 genes.
The model file names no subsystems; reactions are grouped by the subsystem or pathway that their identifiers have in BiGG, VMH, KEGG or MetaCyc, so a group may be only a fragment of its pathway.

reaction | equation | compartment | EC | gene rule | PMID
2 Phosphoglycolate transport inout via proton symport | 2-Phosphoglycolate [extracellular space] + H+ [extracellular space] ⇌ 2-Phosphoglycolate [cytosol] + H+ [cytosol] | several | - | - | -
3 methylbutanoic acid transport H symport | 3 methylbutanoic acid [cytosol] + H+ [cytosol] ⇌ 3 methylbutanoic acid [extracellular space] + H+ [extracellular space] | several | - | - | -
MNXR68734 | 4-Hydroxy-benzyl alcohol [extracellular space] ⇌ 4-Hydroxy-benzyl alcohol [cytosol] | several | - | - | -
Trans-4-Hydroxy-L-proline transport (transport mechanism unknown - evidence from biolog data) | Trans 4 Hydroxy L proline [extracellular space] ⇌ Trans 4 Hydroxy L proline [cytosol] | several | - | - | -
Acetoacetate transport (transport mechanism unknown - evidence from biolog data) | Acetoacetate [extracellular space] ⇌ Acetoacetate [cytosol] | several | - | - | -
N-Acetyl-D-glucosamine transport via PEP:Pyr PTS | N-Acetyl-D-glucosamine [extracellular space] + Phosphoenolpyruvate [cytosol] → N-Acetyl-D-glucosamine 6-phosphate [cytosol] + Pyruvate [cytosol] | several | - | k141_154_137 or k141_154_340 or (k141_154_137 and k141_154_340) | -
Galactose transport via PTS | D-Galactose [extracellular space] + Phosphoenolpyruvate [cytosol] ⇌ D-Galactose 6-phosphate [cytosol] + Pyruvate [cytosol] | several | - | k141_154_137 | -
L-alanine transport via ABC system | L-Alanine [extracellular space] + ATP [cytosol] + H2O [cytosol] → ADP [cytosol] + L-Alanine [cytosol] + H+ [cytosol] + Phosphate [cytosol] | several | - | k141_25_126 or k141_25_127 or k141_25_348 or k141_56_3 or k141_56_4 or (k141_153_18 and k141_153_19 and k141_153_20 and k141_153_21) | -
Arbutin transport via PEPPyr PTS | Arbutin [extracellular space] + Phosphoenolpyruvate [cytosol] → Arbutin 6-phosphate [cytosol] + Pyruvate [cytosol] | several | - | k141_154_137 or (k141_154_137 and k141_154_340) | -
L-arabinose transport via ABC system | L-Arabinose [extracellular space] + ATP [cytosol] + H2O [cytosol] → ADP [cytosol] + L-Arabinose [cytosol] + H+ [cytosol] + Phosphate [cytosol] | several | 3.6.3.17 | k141_56_8 and k141_77_21 and k141_82_2 | -
L-arabinose transport via proton symport | L-Arabinose [extracellular space] + H+ [extracellular space] → L-Arabinose [cytosol] + H+ [cytosol] | several | - | k141_106_227 or k141_56_9 | -
L-ascorbate transport via PEP:Pyr PTS | L-Ascorbate [extracellular space] + Phosphoenolpyruvate [cytosol] → L-ascorbate-6-phosphate [cytosol] + Pyruvate [cytosol] | several | - | k141_154_133 and k141_154_137 | -
L-aspartate transport via ABC system | L-Aspartate [extracellular space] + ATP [cytosol] + H2O [cytosol] → ADP [cytosol] + L-Aspartate [cytosol] + H+ [cytosol] + Phosphate [cytosol] | several | 3.6.3.21 | k141_25_126 or k141_25_127 or k141_25_348 or k141_56_3 or k141_56_4 or (k141_145_15 and k141_25_128) or (k141_25_126 and k141_25_127) | -
Beta Alanine transport in via proton symport | Beta-Alanine [extracellular space] + H+ [extracellular space] → Beta-Alanine [cytosol] + H+ [cytosol] | several | - | k141_82_16 | -
Biotin ABC transporter | ATP [cytosol] + Biotin [extracellular space] + H2O [cytosol] → ADP [cytosol] + Biotin [cytosol] + H+ [cytosol] + Phosphate [cytosol] | several | - | k141_25_549 | -
Calcium efflux  via ABC system | ATP [cytosol] + Calcium [cytosol] + H2O [cytosol] → ADP [cytosol] + Calcium [extracellular space] + H+ [cytosol] + Phosphate [cytosol] | several | 3.6.3.8 | k141_62_3 | -
Cadmium transport out via ABC system | ATP [cytosol] + Cadmium [cytosol] + H2O [cytosol] → ADP [cytosol] + Cadmium [extracellular space] + H+ [cytosol] + Phosphate [cytosol] | several | 3.6.3.3, 3.6.3.46 | k141_154_3 or k141_60_1 or k141_66_22 | -
Cellobiose transport via ATP transporter | ATP [cytosol] + Cellobiose [extracellular space] + H2O [cytosol] → ADP [cytosol] + Cellobiose [cytosol] + H+ [cytosol] + Phosphate [cytosol] | several | - | (k141_154_272 and k141_154_273) or (k141_154_271 and k141_154_272 and k141_154_275) | -
Choline transport via ABC system | ATP [cytosol] + Choline [extracellular space] + H2O [cytosol] → ADP [cytosol] + Choline [cytosol] + H+ [cytosol] + Phosphate [cytosol] | several | - | k141_106_74 or k141_154_207 | -
COAt | CoA [extracellular space] ⇌ CoA [cytosol] | several | - | - | -
Cytosine transport in via proton symport | Cytosine [extracellular space] + H+ [extracellular space] → Cytosine [cytosol] + H+ [cytosol] | several | - | - | -
L-cysteine transport via ABC system | ATP [cytosol] + L-Cysteine [extracellular space] + H2O [cytosol] → ADP [cytosol] + L-Cysteine [cytosol] + H+ [cytosol] + Phosphate [cytosol] | several | 3.6.3.21 | k141_25_126 or k141_25_127 or k141_25_348 or k141_56_3 or k141_56_4 or (k141_25_126 and k141_56_4) | -
D-alanine transport via proton symport | D-Alanine [extracellular space] + H+ [extracellular space] → D-Alanine [cytosol] + H+ [cytosol] | several | - | k141_154_32 or k141_154_40 | -
Dextrin transport in via proton symport | Dextrin [extracellular space] + H+ [extracellular space] → Dextrin [cytosol] + H+ [cytosol] | several | - | - | -
Dipeptide transport via ABC system  ala asp | Ala L asp L [extracellular space] + ATP [cytosol] + H2O [cytosol] → ADP [cytosol] + Ala L asp L [cytosol] + H+ [cytosol] + Phosphate [cytosol] | several | - | k141_106_118 and k141_106_91 and k141_154_272 | -
Dipeptide transport via ABC system  gly glu | ATP [cytosol] + Gly glu L [extracellular space] + H2O [cytosol] → ADP [cytosol] + Gly glu L [cytosol] + H+ [cytosol] + Phosphate [cytosol] | several | - | k141_106_118 and k141_106_91 and k141_154_272 | -
Dipeptide transport via ABC system  met ala | ATP [cytosol] + H2O [cytosol] + Met L ala L C8H16N2O3S [extracellular space] → ADP [cytosol] + H+ [cytosol] + Met L ala L C8H16N2O3S [cytosol] + Phosphate [cytosol] | several | - | k141_106_118 and k141_106_91 and k141_154_272 | -
Dipeptide transport via ABC system  gly asp | ATP [cytosol] + Gly asp L [extracellular space] + H2O [cytosol] → ADP [cytosol] + Gly asp L [cytosol] + H+ [cytosol] + Phosphate [cytosol] | several | - | k141_106_118 and k141_106_91 and k141_154_272 | -
Dipeptide transport via ABC system  gly pro L | ATP [cytosol] + Gly pro L C7H12N2O3 [extracellular space] + H2O [cytosol] → ADP [cytosol] + Gly pro L C7H12N2O3 [cytosol] + H+ [cytosol] + Phosphate [cytosol] | several | - | k141_106_118 and k141_106_91 and k141_154_272 | -
Dipeptide transport via ABC system  cgly | ATP [cytosol] + Cys Gly [extracellular space] + H2O [cytosol] → ADP [cytosol] + Cys Gly [cytosol] + H+ [cytosol] + Phosphate [cytosol] | several | - | k141_106_118 and k141_106_91 and k141_154_272 | -
Dipeptide transport via ABC system  ala glu | Ala L glu L [extracellular space] + ATP [cytosol] + H2O [cytosol] → ADP [cytosol] + Ala L glu L [cytosol] + H+ [cytosol] + Phosphate [cytosol] | several | - | k141_106_118 and k141_106_91 and k141_154_272 | -
Dipeptide transport via ABC system  gly asn | ATP [cytosol] + Gly asn L [extracellular space] + H2O [cytosol] → ADP [cytosol] + Gly asn L [cytosol] + H+ [cytosol] + Phosphate [cytosol] | several | - | k141_106_118 and k141_106_91 and k141_154_272 | -
5-Deoxy-D-ribose transport by diffusion | 5'-deoxyribose [cytosol] → 5'-deoxyribose [extracellular space] | several | - | - | -
D-serine transport via proton symport | H+ [extracellular space] + D-Serine [extracellular space] → H+ [cytosol] + D-Serine [cytosol] | several | - | k141_154_32 or k141_154_40 | -
1-deoxy-d-xyluose transport | 1-deoxy-D-xylulose [extracellular space] ⇌ 1-deoxy-D-xylulose [periplasm] | several | - | - | -
Iron (II) transport via ABC system | ATP [cytosol] + Fe2+ [extracellular space] + H2O [cytosol] → ADP [cytosol] + Fe2+ [cytosol] + H+ [cytosol] + Phosphate [cytosol] | several | - | k141_25_170 or k141_25_231 or k141_25_495 | -
Iron (III) transport via ABC system | ATP [cytosol] + Iron (Fe3+) [extracellular space] + H2O [cytosol] → ADP [cytosol] + Iron (Fe3+) [cytosol] + H+ [cytosol] + Phosphate [cytosol] | several | 3.6.3.30 | k141_106_74 or k141_112_12 or k141_154_160 or k141_154_185 or k141_25_325 | -
Ferric iron uptake, plasma membrane | Iron (Fe3+) [extracellular space] ⇌ Iron (Fe3+) [cytosol] | several | - | k141_154_50 | -
Iron  III  dicitrate transport via ABC system | ATP [cytosol] + 2 Citrate [extracellular space] + Iron (Fe3+) [extracellular space] + H2O [cytosol] → ADP [cytosol] + 2 Citrate [cytosol] + Iron (Fe3+) [cytosol] + H+ [cytosol] + Phosphate [cytosol] | several | - | k141_25_231 | -
D-fructose transport via PEP:Pyr PTS | D-Fructose [extracellular space] + Phosphoenolpyruvate [cytosol] → D-Fructose 1-phosphate [cytosol] + Pyruvate [cytosol] | several | - | k141_154_133 or k141_154_137 or (k141_154_131 and k141_154_137) | -
Galactitol transport via PEP:Pyr PTS | Galactitol [extracellular space] + Phosphoenolpyruvate [cytosol] → Galactitol 1-phosphate [cytosol] + Pyruvate [cytosol] | several | - | k141_154_137 | -
D-galactose transport via ABC system | ATP [cytosol] + D-Galactose [extracellular space] + H2O [cytosol] → ADP [cytosol] + D-Galactose [cytosol] + H+ [cytosol] + Phosphate [cytosol] | several | 3.6.3.17 | k141_25_138 or (k141_152_28 and k141_152_29) | -
D galactose transport in via proton symport | D-Galactose [extracellular space] + H+ [extracellular space] → D-Galactose [cytosol] + H+ [cytosol] | several | - | k141_59_35 | -
D-glucosamine transport via PEP:Pyr PTS | D-Glucosamine [extracellular space] + Phosphoenolpyruvate [cytosol] → D-Glucosamine 6-phosphate [cytosol] + Pyruvate [cytosol] | several | - | k141_154_137 or k141_154_340 | -
D gluconate transport via proton symport | D Gluconate [extracellular space] + H+ [extracellular space] → D Gluconate [cytosol] + H+ [cytosol] | several | - | k141_154_169 | -
D-gluconate transport via proton symport, reversible | D-Gluconate [extracellular space] + H+ [extracellular space] → D-Gluconate [cytosol] + H+ [cytosol] | several | - | k141_154_169 | -
D-glucose transport via ABC system | ATP [cytosol] + D-Glucose [extracellular space] + H2O [cytosol] → ADP [cytosol] + D-Glucose [cytosol] + H+ [cytosol] + Phosphate [cytosol] | several | 3.6.3.17 | (k141_152_28 and k141_152_29) or (k141_56_8 and k141_77_21) or (k141_145_23 and k141_154_80 and k141_184_35) or (k141_145_23 and k141_25_4 and k141_56_8 and k141_59_20) | -
D-glucose transport via PEP:Pyr PTS | D-Glucose [extracellular space] + Phosphoenolpyruvate [cytosol] → D-Glucose 6-phosphate [cytosol] + Pyruvate [cytosol] | several | - | k141_154_137 or k141_154_340 or (k141_154_137 and k141_154_340) | -
L-glutamine transport via ABC system | ATP [cytosol] + L-Glutamine [extracellular space] + H2O [cytosol] → ADP [cytosol] + L-Glutamine [cytosol] + H+ [cytosol] + Phosphate [cytosol] | several | 3.6.3.21 | k141_25_126 or k141_25_127 or k141_25_348 or k141_25_46 or k141_56_3 or k141_56_4 or (k141_25_126 and k141_25_127) or (k141_25_129 and k141_25_46) or (k141_189_5 and k141_25_32 and k141_56_6) or (k141_145_15 and k141_25_128 and k141_25_129 and k141_25_32) or (k141_25_127 and k141_25_31 and k141_25_32 and k141_25_34) | -
Glucan transport via ATP transporter | ATP [cytosol] + Beta-1,3/1,4-glucan (Barley, n=6, Glc beta1->3,4 Glc) [extracellular space] + H2O [cytosol] → ADP [cytosol] + Beta-1,3/1,4-glucan (Barley, n=6, Glc beta1->3,4 Glc) [cytosol] + H+ [cytosol] + Phosphate [cytosol] | several | - | k141_154_271 and k141_154_272 and k141_25_260 | -
Glucan transport via ATP transporter | ATP [cytosol] + Beta-1,3/1,4-glucan (Barley, n=4, Glc beta1->3,4 Glc) [extracellular space] + H2O [cytosol] → ADP [cytosol] + Beta-1,3/1,4-glucan (Barley, n=4, Glc beta1->3,4 Glc) [cytosol] + H+ [cytosol] + Phosphate [cytosol] | several | - | k141_154_271 and k141_154_272 and k141_25_260 | -
L-glutamate transport via ABC system | ATP [cytosol] + L-Glutamate [extracellular space] + H2O [cytosol] → ADP [cytosol] + L-Glutamate [cytosol] + H+ [cytosol] + Phosphate [cytosol] | several | 3.6.3.21 | k141_25_126 or k141_25_127 or k141_25_348 or k141_56_3 or k141_56_4 or (k141_145_15 and k141_25_128) or (k141_25_126 and k141_25_127) | -
Glycine betaine transport via ABC system | ATP [cytosol] + Glycine betaine [extracellular space] + H2O [cytosol] → ADP [cytosol] + Glycine betaine [cytosol] + H+ [cytosol] + Phosphate [cytosol] | several | - | k141_106_74 or k141_154_207 or k141_25_543 or (k141_106_23 and k141_106_24) or (k141_106_24 and k141_25_543) | -
Sn-Glycerol 3-phosphate transport via ABC system | ATP [cytosol] + Glycerol 3-phosphate [extracellular space] + H2O [cytosol] → ADP [cytosol] + Glycerol 3-phosphate [cytosol] + H+ [cytosol] + Phosphate [cytosol] | several | 3.6.3.20 | (k141_145_23 and k141_153_6 and k141_154_81) or (k141_152_36 and k141_154_78 and k141_154_81) | -
Glycine transport via ABC system | ATP [cytosol] + Glycine [periplasm] + H2O [cytosol] → ADP [cytosol] + Glycine [cytosol] + H+ [cytosol] + Phosphate [cytosol] | several | - | (k141_189_4 and k141_25_128 and k141_25_32) or (k141_153_18 and k141_153_19 and k141_153_20 and k141_153_21) | -
Glutathione transport | ATP [cytosol] + Reduced glutathione [extracellular space] + H2O [cytosol] → ADP [cytosol] + Reduced glutathione [cytosol] + H+ [cytosol] + Phosphate [cytosol] | several | - | k141_106_118 or (k141_106_118 and k141_106_89) or (k141_25_126 and k141_25_127) or (k141_25_126 and k141_56_4) or (k141_106_118 and k141_106_88 and k141_106_89) | -
H2s transport (diffusion) | Hydrogen sulfide [cytosol] ⇌ Hydrogen sulfide [extracellular space] | several | - | none (spontaneous) | -
L-histidine transport via ABC system | ATP [cytosol] + H2O [cytosol] + L-Histidine [extracellular space] → ADP [cytosol] + H+ [cytosol] + L-Histidine [cytosol] + Phosphate [cytosol] | several | 3.6.3.21 | k141_189_5 or k141_25_126 or k141_25_127 or k141_25_131 or k141_25_348 or k141_56_3 or k141_56_4 | -
L histidine reversible transport via proton symport | H+ [extracellular space] + L-Histidine [extracellular space] → H+ [cytosol] + L-Histidine [cytosol] | several | - | k141_82_16 | -
Hydroxymethl pyrimidine phosphate ABC transport | 4-Amino-5-hydroxymethyl-2-methylpyrimidine [extracellular space] + ATP [cytosol] + H2O [cytosol] → 4-Amino-5-hydroxymethyl-2-methylpyrimidine [cytosol] + ADP [cytosol] + H+ [cytosol] + Phosphate [cytosol] | several | - | k141_25_536 and k141_25_537 | -
Hydroquinone transport inout via proton symport | H+ [extracellular space] + Hydroquinone [extracellular space] ⇌ H+ [cytosol] + Hydroquinone [cytosol] | several | - | - | -
L-isoleucine transport via ABC system | ATP [cytosol] + H2O [cytosol] + L-Isoleucine [extracellular space] → ADP [cytosol] + H+ [cytosol] + L-Isoleucine [cytosol] + Phosphate [cytosol] | several | - | k141_25_126 or k141_25_127 or k141_25_348 or k141_56_3 or k141_56_4 or (k141_153_18 and k141_153_19 and k141_153_20 and k141_153_21) | -
L isoleucine reversible transport via proton symport | H+ [extracellular space] + L-Isoleucine [extracellular space] → H+ [cytosol] + L-Isoleucine [cytosol] | several | - | k141_25_195 or (k141_25_195 and k141_25_196) | -
Myo-Inositol transport (transport mechanism unknown - evidence from biolog data) | Myo-Inositol [extracellular space] ⇌ Myo-Inositol [cytosol] | several | - | - | -
Inositol transport in via ABC transport | ATP [cytosol] + H2O [cytosol] + Myo-Inositol [extracellular space] → ADP [cytosol] + H+ [cytosol] + Myo-Inositol [cytosol] + Phosphate [cytosol] | several | - | k141_145_23 and k141_152_29 and k141_59_19 | -
Inositol transport in via proton symport | H+ [extracellular space] + Myo-Inositol [extracellular space] → H+ [cytosol] + Myo-Inositol [cytosol] | several | - | k141_106_99 | -
Inosine transport in via proton symport | H+ [extracellular space] + Inosine [extracellular space] → H+ [cytosol] + Inosine [cytosol] | several | - | - | -
Lactose transport via ABC system (import) | ATP [cytosol] + H2O [cytosol] + Lactose [extracellular space] → ADP [cytosol] + H+ [cytosol] + Lactose [cytosol] + Phosphate [cytosol] | several | - | (k141_154_271 and k141_154_275) or (k141_56_8 and k141_77_21) or (k141_77_21 and k141_77_22) | -
Cysteate transport via ABC system | L-Cysteate [extracellular space] + ATP [cytosol] + H2O [cytosol] → L-Cysteate [cytosol] + ADP [cytosol] + H+ [cytosol] + Phosphate [cytosol] | several | - | k141_154_395 | -
L-leucine transport via ABC system | ATP [cytosol] + H2O [cytosol] + L-Leucine [extracellular space] → ADP [cytosol] + H+ [cytosol] + L-Leucine [cytosol] + Phosphate [cytosol] | several | - | k141_25_126 or k141_25_127 or k141_25_348 or k141_56_3 or k141_56_4 or (k141_153_18 and k141_153_19 and k141_153_20 and k141_153_21) | -
L-leucine transport in via sodium symport | L-Leucine [periplasm] + Sodium [periplasm] ⇌ L-Leucine [cytosol] + Sodium [cytosol] | several | - | - | -
L leucine reversible transport via proton symport | H+ [extracellular space] + L-Leucine [extracellular space] → H+ [cytosol] + L-Leucine [cytosol] | several | - | k141_25_195 or k141_25_22 or (k141_25_195 and k141_25_196) | -
Lipoate transport via proton symport | H+ [extracellular space] + Lipoate [extracellular space] → H+ [cytosol] + Lipoate [cytosol] | several | - | k141_77_50 | -
Laminoribiose transport via ABC-transporter | ATP [cytosol] + H2O [cytosol] + Laminaribiose [extracellular space] → ADP [cytosol] + H+ [cytosol] + Laminaribiose [cytosol] + Phosphate [cytosol] | several | - | (k141_152_28 and k141_152_29) or (k141_154_271 and k141_154_272 and k141_154_275) | -
MALTHPabc | ATP [cytosol] + H2O [cytosol] + Maltoheptaose [extracellular space] → ADP [cytosol] + H+ [cytosol] + Maltoheptaose [cytosol] + Phosphate [cytosol] | several | - | k141_145_23 and k141_154_80 and k141_184_35 | -
Maltohexaose transport via ABC system | ATP [cytosol] + H2O [cytosol] + Maltohexaose [extracellular space] → ADP [cytosol] + H+ [cytosol] + Maltohexaose [cytosol] + Phosphate [cytosol] | several | - | k141_145_23 and k141_152_28 and k141_152_29 | -
Maltotriose transport via ABC system | ATP [cytosol] + H2O [cytosol] + Maltotriose [extracellular space] → ADP [cytosol] + H+ [cytosol] + Maltotriose [cytosol] + Phosphate [cytosol] | several | 3.6.3 | k141_152_28 or (k141_152_28 and k141_152_29) or (k141_145_23 and k141_152_28 and k141_152_29) | -
Maltose transport via ABC system | ATP [cytosol] + H2O [cytosol] + Maltose [extracellular space] → ADP [cytosol] + H+ [cytosol] + Maltose [cytosol] + Phosphate [cytosol] | several | 3.6.3.19 | k141_145_23 or k141_152_28 or (k141_103_7 and k141_154_23) or (k141_152_28 and k141_152_29) or (k141_56_8 and k141_77_21) or (k141_145_23 and k141_154_80 and k141_184_35) or (k141_145_23 and k141_25_4 and k141_56_8 and k141_59_20) | -
Maltose transport via PEP:Pyr PTS | Maltose [extracellular space] + Phosphoenolpyruvate [cytosol] → Maltose 6'-phosphate [cytosol] + Pyruvate [cytosol] | several | - | k141_154_137 or k141_154_340 or (k141_154_137 and k141_154_340) | -
D-Malate transport (transport mechanism unknown - evidence from biolog data) | D-Malate [extracellular space] ⇌ D-Malate [cytosol] | several | - | - | -
Mannobiose transport via ABC transporter | ATP [cytosol] + H2O [cytosol] + Mannobiose (beta-1,4) [extracellular space] → ADP [cytosol] + H+ [cytosol] + Mannobiose (beta-1,4) [cytosol] + Phosphate [cytosol] | several | - | (k141_154_272 and k141_154_273) or (k141_106_91 and k141_154_272 and k141_154_273) | -